SRR9220573.asm1 (Gibbons-Lab/2021_microbiome_course_data): Central Metabolism
Organism: an organism or community that the file does not name
7 reactions and 14 genes.
The model file names no subsystems; reactions are grouped by the subsystem or pathway that their identifiers have in BiGG, VMH, KEGG or MetaCyc, so a group may be only a fragment of its pathway.

reaction | equation | compartment | EC | gene rule | PMID
13PPDH: 1,3-propanediol dehydrogenase | 3-Hydroxypropanal + H+ + Nicotinamide adenine dinucleotide - reduced ⇌ 1,3-Propanediol + Nicotinamide adenine dinucleotide | cytosol | 1.1.1.202 | k141_39_232 | -
G3PD: Glycerol-3-phosphate dehydrogenase (FAD) | Flavin adenine dinucleotide oxidized + Glycerol 3-phosphate ⇌ Dihydroxyacetone phosphate + Flavin adenine dinucleotide reduced | cytosol | 1.1.5.3, 1.1.99.5 | k141_39_79 | -
IBTMr: Isobutyryl-CoA mutase | Butanoyl-CoA ⇌ Isobutyryl-CoA | cytosol | 5.4.99.13 | k141_10_142 | -
INS2D: Inositol 2-dehydrogenase | Myo-Inositol + Nicotinamide adenine dinucleotide → 2-Inosose + H+ + Nicotinamide adenine dinucleotide - reduced | cytosol | 1.1.1.18 | k141_20_128 | -
OCOAT1: 3-oxoacid CoA-transferase (Succinyl-CoA: acetoacetate) | Acetoacetate + Succinyl-CoA ⇌ Acetoacetyl-CoA + Succinate | cytosol | 2.8.3.5 | k141_10_145 or (k141_12_348 and k141_12_349) or (k141_12_348 and k141_20_105) or (k141_12_349 and k141_20_104) or (k141_20_105 and k141_39_74) | -
FRD2rpp: Fumarate reductase / succinate dehydrogenase (irreversible) (periplasmic, membrane potential dissipating) | 2 H+ [periplasm] + Menaquinone 8 [cytosol] + Succinate [cytosol] → Fumarate [cytosol] + 2 H+ [cytosol] + Menaquinol 8 [cytosol] | several | - | k141_10_199 | -
PPDK: Pyruvate,phosphate dikinase. | ATP + Phosphate + Pyruvate → AMP + H+ + Phosphoenolpyruvate + Diphosphate | cytosol | 2.7.9.1 | k141_12_156 or k141_16_286 or k141_9_131 | -

Genes: k141_39_232, k141_10_199, k141_39_79, k141_10_142, k141_20_128, k141_10_145, k141_12_348, k141_12_349, k141_20_105, k141_20_104, k141_39_74, k141_12_156, k141_16_286, k141_9_131